Model Exported from COBRA Toolbox (hongzhonglu/yeast_GEM_multi_omics_analysis): Glycerophospholipid metabolism (part 3 of 3)
Organism: Saccharomyces cerevisiae S288C
352 reactions and 23 genes.

- monolysocardiolipin (1-18:0, 2-16:1, 4-16:1) + phosphatidylcholine (1-16:1, 2-18:1) <-> cardiolipin (1-18:0, 2-16:1, 3-18:1, 4-16:1) + 1-acylglycerophosphocholine (16:1) in the cytoplasm. MLCL (1-18:0, 2-16:1, 4-16:1):PC (1-16:1, 2-18:1) acyltransferase, mitochondrial membrane, encoded by TAZ1.
- monolysocardiolipin (1-18:0, 2-16:1, 4-16:1) + phosphatidylcholine (1-18:1, 2-18:1) <-> cardiolipin (1-18:0, 2-16:1, 3-18:1, 4-16:1) + 1-acylglycerophosphocholine (18:1) in the cytoplasm. MLCL (1-18:0, 2-16:1, 4-16:1):PC (1-18:1, 2-18:1) acyltransferase, mitochondrial membrane, encoded by TAZ1.
- monolysocardiolipin (1-18:0, 2-16:1, 4-18:1) + phosphatidylcholine (1-18:1, 2-16:1) <-> cardiolipin (1-18:0, 2-16:1, 3-16:1, 4-18:1) + 1-acylglycerophosphocholine (18:1) in the cytoplasm. MLCL (1-18:0, 2-16:1, 4-18:1):PC (1-18:1, 2-16:1) acyltransferase, mitochondrial membrane, encoded by TAZ1.
- H2O + cardiolipin (1-18:0, 2-16:1, 3-16:1, 4-18:1) -> H+ + monolysocardiolipin (2-16:1, 3-16:1, 4-18:1) + stearate in the cytoplasm. CL (1-18:0, 2-16:1, 3-16:1, 4-18:1) phospholipase (1-position), mitochondrial membrane, encoded by CLD1.
- monolysocardiolipin (1-18:0, 2-16:1, 4-18:1) + phosphatidylcholine (1-16:0, 2-16:1) <-> cardiolipin (1-18:0, 2-16:1, 3-16:1, 4-18:1) + 1-acylglycerophosphocholine (16:0) in the cytoplasm. MLCL (1-18:0, 2-16:1, 4-18:1):PC (1-16:0, 2-16:1) acyltransferase, mitochondrial membrane, encoded by TAZ1.
- monolysocardiolipin (1-18:0, 2-16:1, 4-18:1) + phosphatidylcholine (1-16:1, 2-16:1) <-> cardiolipin (1-18:0, 2-16:1, 3-16:1, 4-18:1) + 1-acylglycerophosphocholine (16:1) in the cytoplasm. MLCL (1-18:0, 2-16:1, 4-18:1):PC (1-16:1, 2-16:1) acyltransferase, mitochondrial membrane, encoded by TAZ1.
- monolysocardiolipin (1-18:0, 2-16:1, 4-18:1) + phosphatidylcholine (1-18:0, 2-16:1) <-> cardiolipin (1-18:0, 2-16:1, 3-16:1, 4-18:1) + 1-acylglycerophosphocholine (18:0) in the cytoplasm. MLCL (1-18:0, 2-16:1, 4-18:1):PC (1-18:0, 2-16:1) acyltransferase, mitochondrial membrane, encoded by TAZ1.
- monolysocardiolipin (1-18:0, 2-16:1, 4-18:1) + phosphatidylcholine (1-18:0, 2-18:1) <-> 1-acylglycerophosphocholine (18:0) + cardiolipin (1-18:0, 2-16:1, 3-18:1, 4-18:1) in the cytoplasm. MLCL (1-18:0, 2-16:1, 4-18:1):PC (1-18:0, 2-18:1) acyltransferase, mitochondrial membrane, encoded by TAZ1.
- monolysocardiolipin (1-18:1, 2-16:1, 4-18:1) + phosphatidylcholine (1-18:0, 2-18:1) <-> 1-acylglycerophosphocholine (18:0) + cardiolipin (1-18:1, 2-16:1, 3-18:1, 4-18:1) in the cytoplasm. MLCL (1-18:1, 2-16:1, 4-18:1):PC (1-18:0, 2-18:1) acyltransferase, mitochondrial membrane, encoded by TAZ1.
- monolysocardiolipin (1-16:0, 2-18:1, 4-16:1) + phosphatidylcholine (1-18:0, 2-16:1) <-> cardiolipin (1-16:0, 2-18:1, 3-16:1, 4-16:1) + 1-acylglycerophosphocholine (18:0) in the cytoplasm. MLCL (1-16:0, 2-18:1, 4-16:1):PC (1-18:0, 2-16:1) acyltransferase, mitochondrial membrane, encoded by TAZ1.
- H2O + cardiolipin (1-16:0, 2-18:1, 3-16:1, 4-16:1) -> H+ + palmitate + monolysocardiolipin (2-18:1, 3-16:1, 4-16:1) in the cytoplasm. CL (1-16:0, 2-18:1, 3-16:1, 4-16:1) phospholipase (1-position), mitochondrial membrane, encoded by CLD1.
- monolysocardiolipin (2-18:1, 3-16:1, 4-16:1) + phosphatidylcholine (1-16:0, 2-18:1) <-> 1-acylglycerophosphocholine (16:0) + cardiolipin (1-18:1, 2-18:1, 3-16:1, 4-16:1) in the cytoplasm. MLCL (2-18:1, 3-16:1, 4-16:1):PC (1-16:0, 2-18:1) acyltransferase, mitochondrial membrane, encoded by TAZ1.
- monolysocardiolipin (2-18:1, 3-16:0, 4-16:1) + phosphatidylcholine (1-16:0, 2-18:1) <-> 1-acylglycerophosphocholine (16:0) + cardiolipin (1-18:1, 2-18:1, 3-16:0, 4-16:1) in the cytoplasm. MLCL (2-18:1, 3-16:0, 4-16:1):PC (1-16:0, 2-18:1) acyltransferase, mitochondrial membrane, encoded by TAZ1.
- monolysocardiolipin (2-18:1, 3-18:0, 4-16:1) + phosphatidylcholine (1-16:0, 2-18:1) <-> 1-acylglycerophosphocholine (16:0) + cardiolipin (1-18:1, 2-18:1, 3-18:0, 4-16:1) in the cytoplasm. MLCL (2-18:1, 3-18:0, 4-16:1):PC (1-16:0, 2-18:1) acyltransferase, mitochondrial membrane, encoded by TAZ1.
- monolysocardiolipin (2-18:1, 3-18:1, 4-16:1) + phosphatidylcholine (1-16:0, 2-18:1) <-> 1-acylglycerophosphocholine (16:0) + cardiolipin (1-18:1, 2-18:1, 3-18:1, 4-16:1) in the cytoplasm. MLCL (2-18:1, 3-18:1, 4-16:1):PC (1-16:0, 2-18:1) acyltransferase, mitochondrial membrane, encoded by TAZ1.
- monolysocardiolipin (2-18:1, 3-16:0, 4-18:1) + phosphatidylcholine (1-16:0, 2-18:1) <-> 1-acylglycerophosphocholine (16:0) + cardiolipin (1-18:1, 2-18:1, 3-16:0, 4-18:1) in the cytoplasm. MLCL (2-18:1, 3-16:0, 4-18:1):PC (1-16:0, 2-18:1) acyltransferase, mitochondrial membrane, encoded by TAZ1.
- monolysocardiolipin (2-18:1, 3-16:1, 4-18:1) + phosphatidylcholine (1-16:0, 2-18:1) <-> 1-acylglycerophosphocholine (16:0) + cardiolipin (1-18:1, 2-18:1, 3-16:1, 4-18:1) in the cytoplasm. MLCL (2-18:1, 3-16:1, 4-18:1):PC (1-16:0, 2-18:1) acyltransferase, mitochondrial membrane, encoded by TAZ1.
- monolysocardiolipin (1-16:0, 2-16:1, 4-18:1) + phosphatidylcholine (1-16:0, 2-18:1) <-> 1-acylglycerophosphocholine (16:0) + cardiolipin (1-16:0, 2-16:1, 3-18:1, 4-18:1) in the cytoplasm. MLCL (1-16:0, 2-16:1, 4-18:1):PC (1-16:0, 2-18:1) acyltransferase, mitochondrial membrane, encoded by TAZ1.
- monolysocardiolipin (1-16:1, 2-16:1, 4-18:1) + phosphatidylcholine (1-16:0, 2-18:1) <-> 1-acylglycerophosphocholine (16:0) + cardiolipin (1-16:1, 2-16:1, 3-18:1, 4-18:1) in the cytoplasm. MLCL (1-16:1, 2-16:1, 4-18:1):PC (1-16:0, 2-18:1) acyltransferase, mitochondrial membrane, encoded by TAZ1.
- monolysocardiolipin (1-18:0, 2-16:1, 4-18:1) + phosphatidylcholine (1-16:0, 2-18:1) <-> 1-acylglycerophosphocholine (16:0) + cardiolipin (1-18:0, 2-16:1, 3-18:1, 4-18:1) in the cytoplasm. MLCL (1-18:0, 2-16:1, 4-18:1):PC (1-16:0, 2-18:1) acyltransferase, mitochondrial membrane, encoded by TAZ1.
- monolysocardiolipin (1-18:1, 2-16:1, 4-18:1) + phosphatidylcholine (1-16:0, 2-18:1) <-> 1-acylglycerophosphocholine (16:0) + cardiolipin (1-18:1, 2-16:1, 3-18:1, 4-18:1) in the cytoplasm. MLCL (1-18:1, 2-16:1, 4-18:1):PC (1-16:0, 2-18:1) acyltransferase, mitochondrial membrane, encoded by TAZ1.
- monolysocardiolipin (1-16:0, 2-18:1, 4-16:1) + phosphatidylcholine (1-16:0, 2-16:1) <-> cardiolipin (1-16:0, 2-18:1, 3-16:1, 4-16:1) + 1-acylglycerophosphocholine (16:0) in the cytoplasm. MLCL (1-16:0, 2-18:1, 4-16:1):PC (1-16:0, 2-16:1) acyltransferase, mitochondrial membrane, encoded by TAZ1.
- monolysocardiolipin (1-16:0, 2-18:1, 4-16:1) + phosphatidylcholine (1-16:1, 2-16:1) <-> cardiolipin (1-16:0, 2-18:1, 3-16:1, 4-16:1) + 1-acylglycerophosphocholine (16:1) in the cytoplasm. MLCL (1-16:0, 2-18:1, 4-16:1):PC (1-16:1, 2-16:1) acyltransferase, mitochondrial membrane, encoded by TAZ1.
- monolysocardiolipin (1-16:0, 2-18:1, 4-16:1) + phosphatidylcholine (1-18:1, 2-16:1) <-> cardiolipin (1-16:0, 2-18:1, 3-16:1, 4-16:1) + 1-acylglycerophosphocholine (18:1) in the cytoplasm. MLCL (1-16:0, 2-18:1, 4-16:1):PC (1-18:1, 2-16:1) acyltransferase, mitochondrial membrane, encoded by TAZ1.
- monolysocardiolipin (1-18:0, 2-16:1, 4-18:1) + phosphatidylcholine (1-18:1, 2-18:1) <-> 1-acylglycerophosphocholine (18:1) + cardiolipin (1-18:0, 2-16:1, 3-18:1, 4-18:1) in the cytoplasm. MLCL (1-18:0, 2-16:1, 4-18:1):PC (1-18:1, 2-18:1) acyltransferase, mitochondrial membrane, encoded by TAZ1.
- monolysocardiolipin (1-18:1, 2-16:1, 4-18:1) + phosphatidylcholine (1-18:1, 2-18:1) <-> 1-acylglycerophosphocholine (18:1) + cardiolipin (1-18:1, 2-16:1, 3-18:1, 4-18:1) in the cytoplasm. MLCL (1-18:1, 2-16:1, 4-18:1):PC (1-18:1, 2-18:1) acyltransferase, mitochondrial membrane, encoded by TAZ1.
- monolysocardiolipin (1-16:0, 2-18:1, 4-16:1) + phosphatidylcholine (1-18:1, 2-18:1) <-> cardiolipin (1-16:0, 2-18:1, 3-18:1, 4-16:1) + 1-acylglycerophosphocholine (18:1) in the cytoplasm. MLCL (1-16:0, 2-18:1, 4-16:1):PC (1-18:1, 2-18:1) acyltransferase, mitochondrial membrane, encoded by TAZ1.
- H2O + cardiolipin (1-16:0, 2-18:1, 3-18:1, 4-16:1) -> H+ + palmitate + monolysocardiolipin (2-18:1, 3-18:1, 4-16:1) in the cytoplasm. CL (1-16:0, 2-18:1, 3-18:1, 4-16:1) phospholipase (1-position), mitochondrial membrane, encoded by CLD1.
- monolysocardiolipin (1-16:0, 2-18:1, 4-16:1) + phosphatidylcholine (1-16:0, 2-18:1) <-> cardiolipin (1-16:0, 2-18:1, 3-18:1, 4-16:1) + 1-acylglycerophosphocholine (16:0) in the cytoplasm. MLCL (1-16:0, 2-18:1, 4-16:1):PC (1-16:0, 2-18:1) acyltransferase, mitochondrial membrane, encoded by TAZ1.
- monolysocardiolipin (1-16:0, 2-18:1, 4-16:1) + phosphatidylcholine (1-16:1, 2-18:1) <-> cardiolipin (1-16:0, 2-18:1, 3-18:1, 4-16:1) + 1-acylglycerophosphocholine (16:1) in the cytoplasm. MLCL (1-16:0, 2-18:1, 4-16:1):PC (1-16:1, 2-18:1) acyltransferase, mitochondrial membrane, encoded by TAZ1.
- monolysocardiolipin (1-16:0, 2-18:1, 4-16:1) + phosphatidylcholine (1-18:0, 2-18:1) <-> cardiolipin (1-16:0, 2-18:1, 3-18:1, 4-16:1) + 1-acylglycerophosphocholine (18:0) in the cytoplasm. MLCL (1-16:0, 2-18:1, 4-16:1):PC (1-18:0, 2-18:1) acyltransferase, mitochondrial membrane, encoded by TAZ1.
- monolysocardiolipin (1-16:0, 2-18:1, 4-18:1) + phosphatidylcholine (1-18:0, 2-16:1) <-> cardiolipin (1-16:0, 2-18:1, 3-16:1, 4-18:1) + 1-acylglycerophosphocholine (18:0) in the cytoplasm. MLCL (1-16:0, 2-18:1, 4-18:1):PC (1-18:0, 2-16:1) acyltransferase, mitochondrial membrane, encoded by TAZ1.
- H2O + cardiolipin (1-16:0, 2-18:1, 3-16:1, 4-18:1) -> H+ + palmitate + monolysocardiolipin (2-18:1, 3-16:1, 4-18:1) in the cytoplasm. CL (1-16:0, 2-18:1, 3-16:1, 4-18:1) phospholipase (1-position), mitochondrial membrane, encoded by CLD1.
- monolysocardiolipin (2-18:1, 3-16:1, 4-18:1) + phosphatidylcholine (1-16:1, 2-18:1) <-> 1-acylglycerophosphocholine (16:1) + cardiolipin (1-18:1, 2-18:1, 3-16:1, 4-18:1) in the cytoplasm. MLCL (2-18:1, 3-16:1, 4-18:1):PC (1-16:1, 2-18:1) acyltransferase, mitochondrial membrane, encoded by TAZ1.
- monolysocardiolipin (2-18:1, 3-16:0, 4-18:1) + phosphatidylcholine (1-16:1, 2-18:1) <-> 1-acylglycerophosphocholine (16:1) + cardiolipin (1-18:1, 2-18:1, 3-16:0, 4-18:1) in the cytoplasm. MLCL (2-18:1, 3-16:0, 4-18:1):PC (1-16:1, 2-18:1) acyltransferase, mitochondrial membrane, encoded by TAZ1.
- monolysocardiolipin (1-16:0, 2-16:1, 4-18:1) + phosphatidylcholine (1-16:1, 2-18:1) <-> 1-acylglycerophosphocholine (16:1) + cardiolipin (1-16:0, 2-16:1, 3-18:1, 4-18:1) in the cytoplasm. MLCL (1-16:0, 2-16:1, 4-18:1):PC (1-16:1, 2-18:1) acyltransferase, mitochondrial membrane, encoded by TAZ1.
- monolysocardiolipin (1-16:1, 2-16:1, 4-18:1) + phosphatidylcholine (1-16:1, 2-18:1) <-> 1-acylglycerophosphocholine (16:1) + cardiolipin (1-16:1, 2-16:1, 3-18:1, 4-18:1) in the cytoplasm. MLCL (1-16:1, 2-16:1, 4-18:1):PC (1-16:1, 2-18:1) acyltransferase, mitochondrial membrane, encoded by TAZ1.
- monolysocardiolipin (1-18:0, 2-16:1, 4-18:1) + phosphatidylcholine (1-16:1, 2-18:1) <-> 1-acylglycerophosphocholine (16:1) + cardiolipin (1-18:0, 2-16:1, 3-18:1, 4-18:1) in the cytoplasm. MLCL (1-18:0, 2-16:1, 4-18:1):PC (1-16:1, 2-18:1) acyltransferase, mitochondrial membrane, encoded by TAZ1.
- monolysocardiolipin (1-18:1, 2-16:1, 4-18:1) + phosphatidylcholine (1-16:1, 2-18:1) <-> 1-acylglycerophosphocholine (16:1) + cardiolipin (1-18:1, 2-16:1, 3-18:1, 4-18:1) in the cytoplasm. MLCL (1-18:1, 2-16:1, 4-18:1):PC (1-16:1, 2-18:1) acyltransferase, mitochondrial membrane, encoded by TAZ1.
- monolysocardiolipin (1-16:0, 2-18:1, 4-18:1) + phosphatidylcholine (1-16:1, 2-16:1) <-> cardiolipin (1-16:0, 2-18:1, 3-16:1, 4-18:1) + 1-acylglycerophosphocholine (16:1) in the cytoplasm. MLCL (1-16:0, 2-18:1, 4-18:1):PC (1-16:1, 2-16:1) acyltransferase, mitochondrial membrane, encoded by TAZ1.
- monolysocardiolipin (1-16:0, 2-18:1, 4-18:1) + phosphatidylcholine (1-16:0, 2-16:1) <-> cardiolipin (1-16:0, 2-18:1, 3-16:1, 4-18:1) + 1-acylglycerophosphocholine (16:0) in the cytoplasm. MLCL (1-16:0, 2-18:1, 4-18:1):PC (1-16:0, 2-16:1) acyltransferase, mitochondrial membrane, encoded by TAZ1.
- monolysocardiolipin (1-16:0, 2-18:1, 4-18:1) + phosphatidylcholine (1-18:1, 2-16:1) <-> cardiolipin (1-16:0, 2-18:1, 3-16:1, 4-18:1) + 1-acylglycerophosphocholine (18:1) in the cytoplasm. MLCL (1-16:0, 2-18:1, 4-18:1):PC (1-18:1, 2-16:1) acyltransferase, mitochondrial membrane, encoded by TAZ1.
- monolysocardiolipin (1-16:0, 2-18:1, 4-18:1) + phosphatidylcholine (1-18:1, 2-18:1) <-> 1-acylglycerophosphocholine (18:1) + cardiolipin (1-16:0, 2-18:1, 3-18:1, 4-18:1) in the cytoplasm. MLCL (1-16:0, 2-18:1, 4-18:1):PC (1-18:1, 2-18:1) acyltransferase, mitochondrial membrane, encoded by TAZ1.
- monolysocardiolipin (1-16:1, 2-18:1, 4-18:1) + phosphatidylcholine (1-18:1, 2-18:1) <-> 1-acylglycerophosphocholine (18:1) + cardiolipin (1-16:1, 2-18:1, 3-18:1, 4-18:1) in the cytoplasm. MLCL (1-16:1, 2-18:1, 4-18:1):PC (1-18:1, 2-18:1) acyltransferase, mitochondrial membrane, encoded by TAZ1.
- 1-acylglycerophosphocholine (18:1) + palmitoleoyl-CoA(4-) -> phosphatidylcholine (1-18:1, 2-16:1) + CoA in the cytoplasm. lysoPC acyltransferase (1-18:1, 2-16:1), mitochondrial membrane, no gene assigned.
- 1-acylglycerophosphocholine (18:1) + oleoyl-CoA -> phosphatidylcholine (1-18:1, 2-18:1) + CoA in the cytoplasm. lysoPC acyltransferase (1-18:1, 2-18:1), mitochondrial membrane, no gene assigned.
- monolysocardiolipin (1-16:1, 2-18:1, 4-18:1) + phosphatidylcholine (1-16:0, 2-18:1) <-> 1-acylglycerophosphocholine (16:0) + cardiolipin (1-16:1, 2-18:1, 3-18:1, 4-18:1) in the cytoplasm. MLCL (1-16:1, 2-18:1, 4-18:1):PC (1-16:0, 2-18:1) acyltransferase, mitochondrial membrane, encoded by TAZ1.
- monolysocardiolipin (1-16:0, 2-18:1, 4-18:1) + phosphatidylcholine (1-16:0, 2-18:1) <-> 1-acylglycerophosphocholine (16:0) + cardiolipin (1-16:0, 2-18:1, 3-18:1, 4-18:1) in the cytoplasm. MLCL (1-16:0, 2-18:1, 4-18:1):PC (1-16:0, 2-18:1) acyltransferase, mitochondrial membrane, encoded by TAZ1.
- 1-acylglycerophosphocholine (16:0) + palmitoleoyl-CoA(4-) -> phosphatidylcholine (1-16:0, 2-16:1) + CoA in the cytoplasm. lysoPC acyltransferase (1-16:0, 2-16:1), mitochondrial membrane, no gene assigned.
- 1-acylglycerophosphocholine (16:0) + oleoyl-CoA -> phosphatidylcholine (1-16:0, 2-18:1) + CoA in the cytoplasm. lysoPC acyltransferase (1-16:0, 2-18:1), mitochondrial membrane, no gene assigned.
- monolysocardiolipin (1-16:0, 2-18:1, 4-18:1) + phosphatidylcholine (1-16:1, 2-18:1) <-> 1-acylglycerophosphocholine (16:1) + cardiolipin (1-16:0, 2-18:1, 3-18:1, 4-18:1) in the cytoplasm. MLCL (1-16:0, 2-18:1, 4-18:1):PC (1-16:1, 2-18:1) acyltransferase, mitochondrial membrane, encoded by TAZ1.
- monolysocardiolipin (1-16:1, 2-18:1, 4-18:1) + phosphatidylcholine (1-16:1, 2-18:1) <-> 1-acylglycerophosphocholine (16:1) + cardiolipin (1-16:1, 2-18:1, 3-18:1, 4-18:1) in the cytoplasm. MLCL (1-16:1, 2-18:1, 4-18:1):PC (1-16:1, 2-18:1) acyltransferase, mitochondrial membrane, encoded by TAZ1.
- 1-acylglycerophosphocholine (16:1) + palmitoleoyl-CoA(4-) -> phosphatidylcholine (1-16:1, 2-16:1) + CoA in the cytoplasm. lysoPC acyltransferase (1-16:1, 2-16:1), mitochondrial membrane, no gene assigned.
- 1-acylglycerophosphocholine (16:1) + oleoyl-CoA -> phosphatidylcholine (1-16:1, 2-18:1) + CoA in the cytoplasm. lysoPC acyltransferase (1-16:1, 2-18:1), mitochondrial membrane, no gene assigned.
- monolysocardiolipin (1-16:1, 2-18:1, 4-18:1) + phosphatidylcholine (1-18:0, 2-18:1) <-> 1-acylglycerophosphocholine (18:0) + cardiolipin (1-16:1, 2-18:1, 3-18:1, 4-18:1) in the cytoplasm. MLCL (1-16:1, 2-18:1, 4-18:1):PC (1-18:0, 2-18:1) acyltransferase, mitochondrial membrane, encoded by TAZ1.
- monolysocardiolipin (1-16:0, 2-18:1, 4-18:1) + phosphatidylcholine (1-18:0, 2-18:1) <-> 1-acylglycerophosphocholine (18:0) + cardiolipin (1-16:0, 2-18:1, 3-18:1, 4-18:1) in the cytoplasm. MLCL (1-16:0, 2-18:1, 4-18:1):PC (1-18:0, 2-18:1) acyltransferase, mitochondrial membrane, encoded by TAZ1.
- 1-acylglycerophosphocholine (18:0) + palmitoleoyl-CoA(4-) -> phosphatidylcholine (1-18:0, 2-16:1) + CoA in the cytoplasm. lysoPC acyltransferase (1-18:0, 2-16:1), mitochondrial membrane, no gene assigned.
- 1-acylglycerophosphocholine (18:0) + oleoyl-CoA -> phosphatidylcholine (1-18:0, 2-18:1) + CoA in the cytoplasm. lysoPC acyltransferase (1-18:0, 2-18:1), mitochondrial membrane, no gene assigned.
- H2O + cardiolipin (1-16:0, 2-16:1, 3-18:0, 4-16:1) -> H+ + palmitate + monolysocardiolipin (2-16:1, 3-18:0, 4-16:1) in the cytoplasm. CL (1-16:0, 2-16:1, 3-18:0, 4-16:1) phospholipase (1-position), mitochondrial membrane, encoded by CLD1.
- H2O + cardiolipin (1-16:0, 2-16:1, 3-16:0, 4-18:1) -> H+ + palmitate + monolysocardiolipin (2-16:1, 3-16:0, 4-18:1) in the cytoplasm. CL (1-16:0, 2-16:1, 3-16:0, 4-18:1) phospholipase (1-position), mitochondrial membrane, encoded by CLD1.
- H2O + cardiolipin (1-18:0, 2-16:1, 3-16:0, 4-16:1) -> H+ + monolysocardiolipin (2-16:1, 3-16:0, 4-16:1) + stearate in the cytoplasm. CL (1-18:0, 2-16:1, 3-16:0, 4-16:1) phospholipase (1-position), mitochondrial membrane, encoded by CLD1.
- H2O + cardiolipin (1-18:0, 2-16:1, 3-16:0, 4-18:1) -> H+ + monolysocardiolipin (2-16:1, 3-16:0, 4-18:1) + stearate in the cytoplasm. CL (1-18:0, 2-16:1, 3-16:0, 4-18:1) phospholipase (1-position), mitochondrial membrane, encoded by CLD1.
- H2O + cardiolipin (1-16:0, 2-18:1, 3-16:0, 4-16:1) -> H+ + palmitate + monolysocardiolipin (2-18:1, 3-16:0, 4-16:1) in the cytoplasm. CL (1-16:0, 2-18:1, 3-16:0, 4-16:1) phospholipase (1-position), mitochondrial membrane, encoded by CLD1.
- H2O + cardiolipin (1-16:0, 2-18:1, 3-18:0, 4-16:1) -> H+ + palmitate + monolysocardiolipin (2-18:1, 3-18:0, 4-16:1) in the cytoplasm. CL (1-16:0, 2-18:1, 3-18:0, 4-16:1) phospholipase (1-position), mitochondrial membrane, encoded by CLD1.
- H2O + cardiolipin (1-16:0, 2-18:1, 3-16:0, 4-18:1) -> H+ + palmitate + monolysocardiolipin (2-18:1, 3-16:0, 4-18:1) in the cytoplasm. CL (1-16:0, 2-18:1, 3-16:0, 4-18:1) phospholipase (1-position), mitochondrial membrane, encoded by CLD1.
- H2O + cardiolipin (1-16:0, 2-16:1, 3-16:0, 4-16:1) -> H+ + palmitate + monolysocardiolipin (1-16:0, 2-16:1, 4-16:1) in the cytoplasm. CL (1-16:0, 2-16:1, 3-16:0, 4-16:1) phospholipase (3-position), mitochondrial membrane, encoded by CLD1.
- H2O + cardiolipin (1-16:0, 2-16:1, 3-18:0, 4-16:1) -> H+ + stearate + monolysocardiolipin (1-16:0, 2-16:1, 4-16:1) in the cytoplasm. CL (1-16:0, 2-16:1, 3-18:0, 4-16:1) phospholipase (3-position), mitochondrial membrane, encoded by CLD1.
- H2O + cardiolipin (1-16:0, 2-16:1, 3-16:0, 4-18:1) -> H+ + palmitate + monolysocardiolipin (1-16:0, 2-16:1, 4-18:1) in the cytoplasm. CL (1-16:0, 2-16:1, 3-16:0, 4-18:1) phospholipase (3-position), mitochondrial membrane, encoded by CLD1.
- H2O + cardiolipin (1-18:0, 2-16:1, 3-16:0, 4-16:1) -> H+ + palmitate + monolysocardiolipin (1-18:0, 2-16:1, 4-16:1) in the cytoplasm. CL (1-18:0, 2-16:1, 3-16:0, 4-16:1) phospholipase (3-position), mitochondrial membrane, encoded by CLD1.
- H2O + cardiolipin (1-18:0, 2-16:1, 3-16:0, 4-18:1) -> H+ + palmitate + monolysocardiolipin (1-18:0, 2-16:1, 4-18:1) in the cytoplasm. CL (1-18:0, 2-16:1, 3-16:0, 4-18:1) phospholipase (3-position), mitochondrial membrane, encoded by CLD1.
- H2O + cardiolipin (1-16:0, 2-18:1, 3-16:0, 4-16:1) -> H+ + palmitate + monolysocardiolipin (1-16:0, 2-18:1, 4-16:1) in the cytoplasm. CL (1-16:0, 2-18:1, 3-16:0, 4-16:1) phospholipase (3-position), mitochondrial membrane, encoded by CLD1.
- H2O + cardiolipin (1-16:0, 2-18:1, 3-18:0, 4-16:1) -> H+ + stearate + monolysocardiolipin (1-16:0, 2-18:1, 4-16:1) in the cytoplasm. CL (1-16:0, 2-18:1, 3-18:0, 4-16:1) phospholipase (3-position), mitochondrial membrane, encoded by CLD1.
- H2O + cardiolipin (1-16:0, 2-18:1, 3-16:0, 4-18:1) -> H+ + palmitate + monolysocardiolipin (1-16:0, 2-18:1, 4-18:1) in the cytoplasm. CL (1-16:0, 2-18:1, 3-16:0, 4-18:1) phospholipase (3-position), mitochondrial membrane, encoded by CLD1.
- phosphatidylcholine (1-16:0, 2-16:1) + H2O -> H+ + 1-acylglycerophosphocholine (16:0) + palmitoleate in the cytoplasm. PC phospholipase B (1-16:0, 2-16:1), cell envelope, encoded by PLB1.
- H2O + 1-acylglycerophosphocholine (16:0) -> H+ + sn-glycero-3-phosphocholine + palmitate in the cytoplasm. LPC phospholipase B (16:0), cell envelope, encoded by PLB1.
- H2O + phosphatidylcholine (1-16:1, 2-16:1) -> H+ + palmitoleate + 1-acylglycerophosphocholine (16:1) in the cytoplasm. PC phospholipase B (1-16:1, 2-16:1), cell envelope, encoded by PLB1.
- H2O + 1-acylglycerophosphocholine (16:1) -> H+ + sn-glycero-3-phosphocholine + palmitoleate in the cytoplasm. LPC phospholipase B (16:1), cell envelope, encoded by PLB1.
- H2O + phosphatidylcholine (1-18:0, 2-16:1) -> H+ + palmitoleate + 1-acylglycerophosphocholine (18:0) in the cytoplasm. PC phospholipase B (1-18:0, 2-16:1), cell envelope, encoded by PLB1.
- H2O + 1-acylglycerophosphocholine (18:0) -> H+ + sn-glycero-3-phosphocholine + stearate in the cytoplasm. LPC phospholipase B (18:0), cell envelope, encoded by PLB1.
- H2O + phosphatidylcholine (1-18:1, 2-16:1) -> H+ + palmitoleate + 1-acylglycerophosphocholine (18:1) in the cytoplasm. PC phospholipase B (1-18:1, 2-16:1), cell envelope, encoded by PLB1.
- H2O + 1-acylglycerophosphocholine (18:1) -> H+ + sn-glycero-3-phosphocholine + oleate in the cytoplasm. LPC phospholipase B (18:1), cell envelope, encoded by PLB1.
- H2O + phosphatidylcholine (1-16:0, 2-18:1) -> H+ + 1-acylglycerophosphocholine (16:0) + oleate in the cytoplasm. PC phospholipase B (1-16:0, 2-18:1), cell envelope, encoded by PLB1.
- H2O + phosphatidylcholine (1-16:1, 2-18:1) -> H+ + 1-acylglycerophosphocholine (16:1) + oleate in the cytoplasm. PC phospholipase B (1-16:1, 2-18:1), cell envelope, encoded by PLB1.
- H2O + phosphatidylcholine (1-18:0, 2-18:1) -> H+ + 1-acylglycerophosphocholine (18:0) + oleate in the cytoplasm. PC phospholipase B (1-18:0, 2-18:1), cell envelope, encoded by PLB1.
- H2O + phosphatidylcholine (1-18:1, 2-18:1) -> H+ + 1-acylglycerophosphocholine (18:1) + oleate in the cytoplasm. PC phospholipase B (1-18:1, 2-18:1), cell envelope, encoded by PLB1.
- H2O + phosphatidylethanolamine (1-16:0, 2-16:1) -> H+ + palmitoleate + 1-acylglycerophosphoethanolamine (16:0) in the cytoplasm. PE phospholipase B (1-16:0, 2-16:1), cell envelope, encoded by PLB2 or PLB1.
- H2O + 1-acylglycerophosphoethanolamine (16:0) -> H+ + palmitate + sn-glycero-3-phosphoethanolamine in the cytoplasm. LPE phospholipase B (16:0), cell envelope, encoded by PLB2 or PLB1.
- H2O + phosphatidylethanolamine (1-16:1, 2-16:1) -> H+ + palmitoleate + 1-acylglycerophosphoethanolamine (16:1) in the cytoplasm. PE phospholipase B (1-16:1, 2-16:1), cell envelope, encoded by PLB2 or PLB1.
- H2O + 1-acylglycerophosphoethanolamine (16:1) -> H+ + palmitoleate + sn-glycero-3-phosphoethanolamine in the cytoplasm. LPE phospholipase B (16:1), cell envelope, encoded by PLB2 or PLB1.
- H2O + phosphatidylethanolamine (1-18:0, 2-16:1) -> H+ + palmitoleate + 1-acylglycerophosphoethanolamine (18:0) in the cytoplasm. PE phospholipase B (1-18:0, 2-16:1), cell envelope, encoded by PLB2 or PLB1.
- H2O + 1-acylglycerophosphoethanolamine (18:0) -> H+ + stearate + sn-glycero-3-phosphoethanolamine in the cytoplasm. LPE phospholipase B (18:0), cell envelope, encoded by PLB2 or PLB1.
- H2O + phosphatidylethanolamine (1-18:1, 2-16:1) -> H+ + palmitoleate + 1-acylglycerophosphoethanolamine (18:1) in the cytoplasm. PE phospholipase B (1-18:1, 2-16:1), cell envelope, encoded by PLB2 or PLB1.
- H2O + 1-acylglycerophosphoethanolamine (18:1) -> H+ + oleate + sn-glycero-3-phosphoethanolamine in the cytoplasm. LPE phospholipase B (18:1), cell envelope, encoded by PLB2 or PLB1.
- H2O + phosphatidylethanolamine (1-16:0, 2-18:1) -> H+ + oleate + 1-acylglycerophosphoethanolamine (16:0) in the cytoplasm. PE phospholipase B (1-16:0, 2-18:1), cell envelope, encoded by PLB2 or PLB1.
- H2O + phosphatidylethanolamine (1-16:1, 2-18:1) -> H+ + oleate + 1-acylglycerophosphoethanolamine (16:1) in the cytoplasm. PE phospholipase B (1-16:1, 2-18:1), cell envelope, encoded by PLB2 or PLB1.
- H2O + phosphatidylethanolamine (1-18:0, 2-18:1) -> H+ + oleate + 1-acylglycerophosphoethanolamine (18:0) in the cytoplasm. PE phospholipase B (1-18:0, 2-18:1), cell envelope, encoded by PLB2 or PLB1.
- H2O + phosphatidylethanolamine (1-18:1, 2-18:1) -> H+ + oleate + 1-acylglycerophosphoethanolamine (18:1) in the cytoplasm. PE phospholipase B (1-18:1, 2-18:1), cell envelope, encoded by PLB2 or PLB1.
- 1-phosphatidyl-1D-myo-inositol (1-16:0, 2-18:1) + H2O -> H+ + oleate + 1-acylglycerophosphoinositol (16:0) in the cytoplasm. PI phospholipase B (1-16:0, 2-18:1), cell envelope, encoded by PLB3.
- 1-phosphatidyl-1D-myo-inositol (1-16:1, 2-18:1) + H2O -> H+ + oleate + 1-acylglycerophosphoinositol (16:1) in the cytoplasm. PI phospholipase B (1-16:1, 2-18:1), cell envelope, encoded by PLB3.
- 1-phosphatidyl-1D-myo-inositol (1-18:0, 2-18:1) + H2O -> H+ + oleate + 1-acylglycerophosphoinositol (18:0) in the cytoplasm. PI phospholipase B (1-18:0, 2-18:1), cell envelope, encoded by PLB3.
- H2O + phosphatidylglycerol (1-16:0, 2-16:1) -> 2 H+ + glycerol 3-phosphate + diglyceride (1-16:0, 2-16:1) in the cytoplasm. PG phospholipase C (1-16:0, 2-16:1), mitochondrial membrane, encoded by PGC1. model.S(1588,1772) curated (PR #222)
- CDP-diacylglycerol (1-16:0, 2-16:1) + glycerol 3-phosphate -> CMP + 3-(3-sn-phosphatidyl)-sn-glycerol 1-phosphate (1-16:0, 2-16:1) in the cytoplasm. phosphatidylglycerolphosphate synthase (1-16:0, 2-16:1), mitochondrial membrane, encoded by PGS1. model.S(1588,1228) curated (PR #222)
- CDP-diacylglycerol (1-16:1, 2-16:1) + glycerol 3-phosphate -> CMP + 3-(3-sn-phosphatidyl)-sn-glycerol 1-phosphate (1-16:1, 2-16:1) in the cytoplasm. phosphatidylglycerolphosphate synthase (1-16:1, 2-16:1), mitochondrial membrane, encoded by PGS1. model.S(1588,1229) curated (PR #222)
- CDP-diacylglycerol (1-18:0, 2-16:1) + glycerol 3-phosphate -> CMP + 3-(3-sn-phosphatidyl)-sn-glycerol 1-phosphate (1-18:0, 2-16:1) in the cytoplasm. phosphatidylglycerolphosphate synthase (1-18:0, 2-16:1), mitochondrial membrane, encoded by PGS1. model.S(1588,1230) curated (PR #222)
- 3-(3-sn-phosphatidyl)-sn-glycerol 1-phosphate (1-18:0, 2-16:1) + H2O -> 2 H+ + phosphate + phosphatidylglycerol (1-18:0, 2-16:1) in the cytoplasm. PGP phosphatase (1-18:0, 2-16:1), mitochondrial membrane, encoded by GEP4. model.S(1588,1236) curated (PR #222)
- CDP-diacylglycerol (1-18:0, 2-16:1) + phosphatidylglycerol (1-18:0, 2-16:1) -> 2 H+ + CMP + cardiolipin (1-18:0, 2-16:1, 3-18:0, 4-16:1) in the cytoplasm. CL synthase (1-18:0, 2-16:1, 3-18:0, 4-16:1), mitochondrial membrane, encoded by CRD1. model.S(1588,1254) curated (PR #222)
- H2O + cardiolipin (1-18:0, 2-16:1, 3-18:0, 4-16:1) -> H+ + monolysocardiolipin (2-16:1, 3-18:0, 4-16:1) + stearate in the cytoplasm. CL (1-18:0, 2-16:1, 3-18:0, 4-16:1) phospholipase (1-position), mitochondrial membrane, encoded by CLD1.
- H2O + cardiolipin (1-18:0, 2-16:1, 3-18:0, 4-16:1) -> H+ + stearate + monolysocardiolipin (1-18:0, 2-16:1, 4-16:1) in the cytoplasm. CL (1-18:0, 2-16:1, 3-18:0, 4-16:1) phospholipase (3-position), mitochondrial membrane, encoded by CLD1.
- H2O + phosphatidylglycerol (1-18:0, 2-16:1) -> 2 H+ + glycerol 3-phosphate + diglyceride (1-18:0, 2-16:1) in the cytoplasm. PG phospholipase C (1-18:0, 2-16:1), mitochondrial membrane, encoded by PGC1. model.S(1588,1774) curated (PR #222)
- CDP-diacylglycerol (1-16:0, 2-18:1) + glycerol 3-phosphate -> CMP + 3-(3-sn-phosphatidyl)-sn-glycerol 1-phosphate (1-16:0, 2-18:1) in the cytoplasm. phosphatidylglycerolphosphate synthase (1-16:0, 2-18:1), mitochondrial membrane, encoded by PGS1. model.S(1588,1232) curated (PR #222)
- CDP-diacylglycerol (1-16:1, 2-18:1) + glycerol 3-phosphate -> CMP + 3-(3-sn-phosphatidyl)-sn-glycerol 1-phosphate (1-16:1, 2-18:1) in the cytoplasm. phosphatidylglycerolphosphate synthase (1-16:1, 2-18:1), mitochondrial membrane, encoded by PGS1. model.S(1588,1233) curated (PR #222)
- 3-(3-sn-phosphatidyl)-sn-glycerol 1-phosphate (1-16:1, 2-18:1) + H2O -> 2 H+ + phosphate + phosphatidylglycerol (1-16:1, 2-18:1) in the cytoplasm. PGP phosphatase (1-16:1, 2-18:1), mitochondrial membrane, encoded by GEP4. model.S(1588,1239) curated (PR #222)
- H2O + phosphatidylglycerol (1-16:1, 2-18:1) -> 2 H+ + glycerol 3-phosphate + diglyceride (1-16:1, 2-18:1) in the cytoplasm. PG phospholipase C (1-16:1, 2-18:1), mitochondrial membrane, encoded by PGC1. model.S(1588,1777) curated (PR #222)
- H2O + phosphatidylglycerol (1-16:1, 2-16:1) -> 2 H+ + glycerol 3-phosphate + diglyceride (1-16:1, 2-16:1) in the cytoplasm. PG phospholipase C (1-16:1, 2-16:1), mitochondrial membrane, encoded by PGC1. model.S(1588,1773) curated (PR #222)
- H2O + phosphatidylglycerol (1-18:1, 2-16:1) -> 2 H+ + glycerol 3-phosphate + diglyceride (1-18:1, 2-16:1) in the cytoplasm. PG phospholipase C (1-18:1, 2-16:1), mitochondrial membrane, encoded by PGC1. model.S(1588,1775) curated (PR #222)
- H2O + phosphatidylglycerol (1-16:0, 2-18:1) -> 2 H+ + glycerol 3-phosphate + diglyceride (1-16:0, 2-18:1) in the cytoplasm. PG phospholipase C (1-16:0, 2-18:1), mitochondrial membrane, encoded by PGC1. model.S(1588,1776) curated (PR #222)
- H+ + phosphatidylcholine (1-16:0, 2-16:1) + H2O -> choline + phosphatidate (1-16:0, 2-16:1) in the cytoplasm. PC phospholipase D (1-16:0, 2-16:1), cell envelope, encoded by SPO14. model.S(600,1778) curated (PR #222)
- H+ + H2O + phosphatidylcholine (1-16:1, 2-16:1) -> choline + phosphatidate (1-16:1, 2-16:1) in the cytoplasm. PC phospholipase D (1-16:1, 2-16:1), cell envelope, encoded by SPO14. model.S(600,1779) curated (PR #222)
- H+ + H2O + phosphatidylcholine (1-18:0, 2-16:1) -> choline + phosphatidate (1-18:0, 2-16:1) in the cytoplasm. PC phospholipase D (1-18:0, 2-16:1), cell envelope, encoded by SPO14. model.S(600,1780) curated (PR #222)
- H+ + H2O + phosphatidylcholine (1-18:1, 2-16:1) -> choline + phosphatidate (1-18:1, 2-16:1) in the cytoplasm. PC phospholipase D (1-18:1, 2-16:1), cell envelope, encoded by SPO14. model.S(600,1781) curated (PR #222)
- H+ + H2O + phosphatidylcholine (1-16:0, 2-18:1) -> choline + phosphatidate (1-16:0, 2-18:1) in the cytoplasm. PC phospholipase D (1-16:0, 2-18:1), cell envelope, encoded by SPO14. model.S(600,1782) curated (PR #222)
- H+ + H2O + phosphatidylcholine (1-16:1, 2-18:1) -> choline + phosphatidate (1-16:1, 2-18:1) in the cytoplasm. PC phospholipase D (1-16:1, 2-18:1), cell envelope, encoded by SPO14. model.S(600,1783) curated (PR #222)
- H+ + H2O + phosphatidylcholine (1-18:0, 2-18:1) -> choline + phosphatidate (1-18:0, 2-18:1) in the cytoplasm. PC phospholipase D (1-18:0, 2-18:1), cell envelope, encoded by SPO14. model.S(600,1784) curated (PR #222)
- H+ + H2O + phosphatidylcholine (1-18:1, 2-18:1) -> choline + phosphatidate (1-18:1, 2-18:1) in the cytoplasm. PC phospholipase D (1-18:1, 2-18:1), cell envelope, encoded by SPO14. model.S(600,1785) curated (PR #222)